ARA (lmarmiesse/TIMViz): Rubisco shunt
Organism: Arabidopsis thaliana
11 reactions and 56 genes.

1. PEPDEPHOS-RXN, EC 2.7.1.40
   ADP + H+ + phosphoenolpyruvate => pyruvate + ATP  (chloroplast stroma)
   Genes: PKP-BETA1 or PKp3 or AT3G55650 or AT5G56350 or AT5G63680 or AT3G25960 or AT4G26390 or AT3G55810 or AT2G36580 or AT3G04050 or AT3G49160 or AT5G08570 or AT3G52990 or GQT-436 or PKP-ALPHA or PKp3 or PKP-ALPHA or PKP-BETA1 or PKP-BETA1 or PKp3 or AT3G55650 or AT5G56350 or AT5G63680 or AT3G25960 or AT4G26390 or AT3G55810 or AT2G36580 or AT3G04050 or AT3G49160 or AT5G08570 or AT3G52990 or GQT-436 or PKP-ALPHA or PKp3 or PKP-ALPHA or PKP-BETA1 or PKP-BETA1 or PKp3 or AT3G55650 or AT5G56350 or AT5G63680 or AT3G25960 or AT4G26390 or AT3G55810 or AT2G36580 or AT3G04050 or AT3G49160 or AT5G08570 or AT3G52990 or GQT-436 or PKP-ALPHA or PKp3 or PKP-ALPHA or PKP-BETA1 or PKP-BETA1 or PKp3 or AT3G55650 or AT5G56350 or AT5G63680 or AT3G25960 or AT4G26390 or AT3G55810 or AT2G36580 or AT3G04050 or AT3G49160 or AT5G08570 or AT3G52990 or GQT-436 or PKP-ALPHA or PKp3 or PKP-ALPHA or PKP-BETA1 or PKP-BETA1 or PKp3 or AT3G55650 or AT5G56350 or AT5G63680 or AT3G25960 or AT4G26390 or AT3G55810 or AT2G36580 or AT3G04050 or AT3G49160 or AT5G08570 or AT3G52990 or GQT-436 or PKP-ALPHA or PKp3 or PKP-ALPHA or PKP-BETA1

2. RIBULOSE-BISPHOSPHATE-CARBOXYLASE-RXN, EC 4.1.1.39
   H2O + D-ribulose-1,5-bisphosphate + CO2 => 2 H+ + 2 3-phospho-D-glycerate  (cytosol)
   Genes: RBCS3B or RBCS2B or RBCS1B or GQT-1596 or GQT-1261 or GQT-1595 or ATMG00280 or RBCS1A or AT2G07732 or rbcL or RBCS2B or rbcL or RBCS3B or rbcL or RBCS1A or RBCS3B or RBCS2B or RBCS1B or GQT-1596 or GQT-1261 or GQT-1595 or ATMG00280 or RBCS1A or AT2G07732 or rbcL or RBCS2B or rbcL or RBCS3B or rbcL or RBCS1A

3. 3PGAREARR-RXN, EC 5.4.2.1
   3-phospho-D-glycerate <=> 2-phospho-D-glycerate  (cytosol)
   Genes: iPGAM1 or iPGAM2 or AT1G22170 or PGM or AT3G50520 or GQT-2343 or AT3G30841 or AT5G04120 or AT4G09520 or iPGAM1 or iPGAM2 or AT1G22170 or PGM or AT3G50520 or GQT-2343 or AT3G30841 or AT5G04120 or AT4G09520 or iPGAM1 or iPGAM2 or AT1G22170 or PGM or AT3G50520 or GQT-2343 or AT3G30841 or AT5G04120 or AT4G09520 or iPGAM1 or iPGAM2 or AT1G22170 or PGM or AT3G50520 or GQT-2343 or AT3G30841 or AT5G04120 or AT4G09520 or iPGAM1 or iPGAM2 or AT1G22170 or PGM or AT3G50520 or GQT-2343 or AT3G30841 or AT5G04120 or AT4G09520 or iPGAM1 or iPGAM2 or AT1G22170 or PGM or AT3G50520 or GQT-2343 or AT3G30841 or AT5G04120 or AT4G09520

4. 2PGADEHYDRAT-RXN, EC 4.2.1.11
   2-phospho-D-glycerate <=> H2O + phosphoenolpyruvate  (cytosol)
   Genes: ENOC or LOS2 or ENO1 or ENOC or LOS2 or ENO1 or ENOC or LOS2 or ENO1 or ENOC or LOS2 or ENO1 or ENOC or LOS2 or ENO1 or ENOC or LOS2 or ENO1

5. PEPDEPHOS-RXN, EC 2.7.1.40
   H+ + ADP + phosphoenolpyruvate => pyruvate + ATP  (cytosol)
   Genes: PKP-BETA1 or PKp3 or AT3G55650 or AT5G56350 or AT5G63680 or AT3G25960 or AT4G26390 or AT3G55810 or AT2G36580 or AT3G04050 or AT3G49160 or AT5G08570 or AT3G52990 or GQT-436 or PKP-ALPHA or PKp3 or PKP-ALPHA or PKP-BETA1 or PKP-BETA1 or PKp3 or AT3G55650 or AT5G56350 or AT5G63680 or AT3G25960 or AT4G26390 or AT3G55810 or AT2G36580 or AT3G04050 or AT3G49160 or AT5G08570 or AT3G52990 or GQT-436 or PKP-ALPHA or PKp3 or PKP-ALPHA or PKP-BETA1 or PKP-BETA1 or PKp3 or AT3G55650 or AT5G56350 or AT5G63680 or AT3G25960 or AT4G26390 or AT3G55810 or AT2G36580 or AT3G04050 or AT3G49160 or AT5G08570 or AT3G52990 or GQT-436 or PKP-ALPHA or PKp3 or PKP-ALPHA or PKP-BETA1 or PKP-BETA1 or PKp3 or AT3G55650 or AT5G56350 or AT5G63680 or AT3G25960 or AT4G26390 or AT3G55810 or AT2G36580 or AT3G04050 or AT3G49160 or AT5G08570 or AT3G52990 or GQT-436 or PKP-ALPHA or PKp3 or PKP-ALPHA or PKP-BETA1 or PKP-BETA1 or PKp3 or AT3G55650 or AT5G56350 or AT5G63680 or AT3G25960 or AT4G26390 or AT3G55810 or AT2G36580 or AT3G04050 or AT3G49160 or AT5G08570 or AT3G52990 or GQT-436 or PKP-ALPHA or PKp3 or PKP-ALPHA or PKP-BETA1

6. 1TRANSKETO-RXN, EC 2.2.1.1
   D-glyceraldehyde 3-phosphate + D-sedoheptulose 7-phosphate <=> D-xylulose 5-phosphate + D-ribose 5-phosphate  (cytosol)
   Genes: AT2G45290 or AT3G60750 or GQT-437 or AT2G45290 or AT3G60750 or GQT-437 or AT2G45290 or AT3G60750 or GQT-437

7. RIB5PISOM-RXN, EC 5.3.1.6
   D-ribose 5-phosphate <=> D-ribulose 5-phosphate  (cytosol)
   Genes: EMB3119 or RSW10 or RPI2 or EMB3119 or RSW10 or RPI2 or EMB3119 or RSW10 or RPI2

8. RIBULP3EPIM-RXN, EC 5.1.3.1
   D-ribulose 5-phosphate <=> D-xylulose 5-phosphate  (cytosol)
   Genes: AT1G63290 or AT3G01850 or RPE or GQT-1849 or GQT-1498 or AT1G63290 or AT3G01850 or RPE or GQT-1849 or GQT-1498 or AT1G63290 or AT3G01850 or RPE or GQT-1849 or GQT-1498

9. D-Fructose 6-phosphate:D-glyceraldehyde-3-phosphate glycolaldehyde transferase, EC 2.2.1.1
   D-xylulose 5-phosphate + D-erythrose 4-phosphate <=> D-glyceraldehyde 3-phosphate + D-fructose 6-phosphate  (cytosol)
   Genes: (AT3G60750) or (AT3G60750) or (AT2G45290)

10. TRANSALDOL-RXN, EC 2.2.1.2
   D-glyceraldehyde 3-phosphate + D-sedoheptulose 7-phosphate <=> D-erythrose 4-phosphate + D-fructose 6-phosphate  (cytosol)
   Genes: AT2G45290 or TRA2 or AT1G12230 or GQT-2336 or AT2G45290 or TRA2 or AT1G12230 or GQT-2336

11. PHOSPHORIBULOKINASE-RXN, EC 2.7.1.19
   D-ribulose 5-phosphate + ATP => H+ + ADP + D-ribulose-1,5-bisphosphate  (cytosol)
   Genes: GAPA or GAPA-2 or CP12-2 or GQT-2594 or PRK or GAPA or GAPA-2 or CP12-2 or GQT-2594 or PRK

Genes: RBCS3B, RBCS2B, RBCS1B, GQT-1596, GQT-1261, GQT-1595, ATMG00280, RBCS1A, AT2G07732, rbcL, ENOC, LOS2, ENO1, AT2G45290, AT3G60750, GQT-437, PKP-BETA1, PKp3, AT3G55650, AT5G56350, AT5G63680, AT3G25960, AT4G26390, AT3G55810, AT2G36580, AT3G04050, AT3G49160, AT5G08570, AT3G52990, GQT-436, PKP-ALPHA, AT1G63290, AT3G01850, RPE, GQT-1849, GQT-1498, GAPA, GAPA-2, CP12-2, GQT-2594, PRK, iPGAM1, iPGAM2, AT1G22170, PGM, AT3G50520, GQT-2343, AT3G30841, AT5G04120, AT4G09520, TRA2, AT1G12230, GQT-2336, EMB3119, RSW10, RPI2